Cysteine metabolism in Saccharomyces cerevisiae
Subsystem of Lahtvee2016 - Automatically generated model for S. cerevisiae - etoh40_2 (BioModels MODEL1511100004), a genome-scale metabolic model of Saccharomyces cerevisiae. It holds 9 reactions.

1. ADP-sulfurylase (APA1_3_OLD), EC 2.7.7.5
   ADP + sulfate → 5'-adenylyl sulfate + phosphate  (cytosol)

2. Adenylyl-sulfate kinase (r1147), EC 2.7.1.25
   5'-adenylyl sulfate + ATP → ADP + 3'-phospho-5'-adenylyl sulfate  (cytosol)

3. Phosphoadenosine phosphosulfate reductase (MET16_OLD), EC 1.8.4.8
   3'-phospho-5'-adenylyl sulfate + reduced thioredoxin → adenosine 3',5'-bisphosphate + sulfite + oxidized thioredoxin  (cytosol)

4. 3'(2'),5'-bisphosphate nucleotidase (r1150), EC 3.1.3.7
   adenosine 3',5'-bisphosphate + H2O → AMP + phosphate  (cytosol)

5. Sulfite reductase [NADPH] subunit beta (ECM17_OLD), EC 1.8.1.2
   3 NADPH + sulfite ⇌ 3 NADP(+) + H2S + 3 H2O  (cytosol)

6. Putative cysteine synthase (r0595), EC 2.5.1.47
   O-acetyl-L-serine + H2S → acetate + L-cysteine  (cytosol)

7. Homoserine O-acetyltransferase (r0600), EC 2.3.1.31
   acetyl-CoA + L-homoserine ⇌ coenzyme A + O-acetyl-L-homoserine  (cytosol)

8. Sulfate adenylyltransferase (r1151), EC 2.7.7.4
   ATP + sulfate → 5'-adenylyl sulfate + diphosphate  (cytosol)

9. Serine transacetylase (r0593), EC 2.3.1.30
   acetyl-CoA + L-serine → coenzyme A + O-acetyl-L-serine  (cytosol)